# Metabolic pathways - Enterobacter sp. 638 (part 6 of 9)
KEGG pathway ent01100
Organism: Enterobacter sp. 638 (Prokaryotes > Bacteria > Enterobacteria > Enterobacter)
Genes are placed on KEGG's reference pathway by orthology. The organism may not use every step.

Further reactions
  Oxaloacetate <=> L-Aspartate. L-Aspartate + 2-Oxoglutarate <=> Oxaloacetate + L-Glutamate (R00355, EC 2.6.1.1). Catalysed by aspartate aminotransferase: Ent638_1447.
  Pyruvate <=> L-Alanine. L-Alanine + 2-Oxoglutarate <=> Pyruvate + L-Glutamate (R00258, EC 2.6.1.2). Catalysed by alanine-synthesizing transaminase: Ent638_2834.
  N-Acetyl-L-citrulline <=> L-Citrulline. N-Acetyl-L-citrulline + H2O <=> Acetate + L-Citrulline (R09107, EC 3.5.1.16). Catalysed by acetylornithine deacetylase: Ent638_4029.
  Anthraniloyl-CoA <=> 2-Methylquinolin-4-ol. Anthraniloyl-CoA + 2 Malonyl-CoA <=> 2-Methylquinolin-4-ol + 3 CO2 + 3 CoA (R12049, EC 2.3.1.-). Catalysed by acyl carrier protein: Ent638_1609, Ent638_3886, Ent638_3887.
  Indoleglycerol phosphate <=> Indole. Indoleglycerol phosphate <=> Indole + D-Glyceraldehyde 3-phosphate (R02340, EC 4.2.1.20). Catalysed by tryptophan synthase alpha chain: Ent638_2208; tryptophan synthase beta chain: Ent638_2207.
  Acetate <=> Acetyl-CoA. ATP + Acetate + CoA <=> AMP + Diphosphate + Acetyl-CoA (R00235, EC 6.2.1.1). Catalysed by acetyl-CoA synthetase: Ent638_0276.
  CO2 <=> Formate. CO2 + Hydrogen <=> Formate (R12754, EC 1.17.98.5). Catalysed by formate dehydrogenase (hydrogenase) / hydrogen-dependent carbon dioxide reductase: Ent638_0281, Ent638_0282, Ent638_1753.
  5,10-Methylenetetrahydrofolate <=> 5-Methyltetrahydrofolate. 5-Methyltetrahydrofolate + NAD+ <=> 5,10-Methylenetetrahydrofolate + NADH + H+ (R07168, EC 1.5.1.54). Catalysed by methylenetetrahydrofolate reductase (NADH): Ent638_4033.
  Thiamin monophosphate <=> Thiamine. Thiamin monophosphate + H2O <=> Thiamine + Orthophosphate (R02135, EC 3.1.3.1, 3.1.3.100). Catalysed by alkaline phosphatase: Ent638_0854; ribosome biogenesis GTPase / thiamine phosphate phosphatase: Ent638_0347.
  5-Hydroxyisourate <=> 5-Hydroxy-2-oxo-4-ureido-2,5-dihydro-1H-imidazole-5-carboxylate. 5-Hydroxyisourate + H2O <=> 5-Hydroxy-2-oxo-4-ureido-2,5-dihydro-1H-imidazole-5-carboxylate (R06601, EC 3.5.2.17). Catalysed by 5-hydroxyisourate hydrolase: Ent638_0063.
  L-Threonine <=> 2-Oxobutanoate. L-Threonine <=> 2-Oxobutanoate + Ammonia (R00996, EC 4.3.1.19). Catalysed by threonine dehydratase: Ent638_3564, Ent638_4011.
  (Gal)1 (GlcNAc)2 (S)1 <=> (Gal)1 (GlcNAc)1 (S)1. G13074 + H2O <=> G01391 + N-Acetyl-D-glucosamine (R07809, EC 3.2.1.52). Catalysed by hexosaminidase: Ent638_0442.
  (Gal)1 (GlcNAc)2 (S)2 <=> (Gal)1 (GlcNAc)1 (S)1. G13073 + H2O <=> G01391 + N-Acetyl-D-glucosamine 6-sulfate (R07810, EC 3.2.1.52). Catalysed by hexosaminidase: Ent638_0442.
  7,8-Dihydroneopterin 3'-triphosphate <=> 6-Pyruvoyltetrahydropterin. 7,8-Dihydroneopterin 3'-triphosphate <=> 6-Pyruvoyltetrahydropterin + Triphosphate (R04286, EC 4.2.3.12). Catalysed by 6-pyruvoyltetrahydropterin/6-carboxytetrahydropterin synthase: Ent638_3228.
  N-Acetyl-D-mannosamine <=> N-Acetyl-D-mannosamine 6-phosphate. ATP + N-Acetyl-D-mannosamine <=> ADP + N-Acetyl-D-mannosamine 6-phosphate (R02705, EC 2.7.1.60). Catalysed by N-acylmannosamine kinase: Ent638_3659.
  Ammonia <=> L-Glutamine. ATP + L-Glutamate + Ammonia <=> ADP + Orthophosphate + L-Glutamine (R00253, EC 6.3.1.2). Catalysed by glutamine synthetase: Ent638_4096.
  (2R)-3-Sulfolactate <=> 3-Sulfopyruvate. (2R)-3-Sulfolactate + NAD+ <=> 3-Sulfopyruvate + NADH + H+ (R07136, EC 1.1.1.37). Catalysed by malate dehydrogenase: Ent638_3671.
  L-Aspartate 4-semialdehyde <=> L-2,4-Diaminobutanoate. L-Glutamate + L-Aspartate 4-semialdehyde <=> 2-Oxoglutarate + L-2,4-Diaminobutanoate (R06977, EC 2.6.1.76). Catalysed by diaminobutyrate-2-oxoglutarate transaminase: Ent638_2713.
  O-Phospho-L-homoserine <=> L-Threonine. O-Phospho-L-homoserine + H2O <=> L-Threonine + Orthophosphate (R01466, EC 4.2.3.1). Catalysed by threonine synthase: Ent638_0566.
  Reduced FMN <=> FMN. Reduced FMN + NAD+ <=> FMN + NADH + H+ (R05705, EC 1.5.1.41). Catalysed by NAD(P)H-flavin reductase: Ent638_3951.
  Ascorbate <=> L-Ascorbate 6-phosphate. Protein N(pi)-phospho-L-histidine + Ascorbate <=> Protein histidine + L-Ascorbate 6-phosphate (R07671, EC 2.7.1.194). Catalysed by ascorbate PTS system EIIA or EIIAB component: Ent638_2846; ascorbate PTS system EIIB component: Ent638_2845; ascorbate PTS system EIIC component: Ent638_1785, Ent638_2844.
  L-Ribulose 5-phosphate <=> D-Xylulose 5-phosphate (R05850, EC 5.1.3.4). Catalysed by L-ribulose-5-phosphate 4-epimerase: Ent638_0608.
  1-Dephospho-KDO2-lipid A <=> 1-PEtN-KDO2-lipid A. Phosphatidylethanolamine + 1-Dephospho-KDO2-lipid A <=> Diacylglycerol + 1-PEtN-KDO2-lipid A (R12202, EC 2.7.8.43). Catalysed by lipid A ethanolaminephosphotransferase: Ent638_1798.
  L-Serine <=> Pyruvate. L-Serine <=> Pyruvate + Ammonia (R00220, EC 4.3.1.17, 4.3.1.19). Catalysed by L-serine dehydratase: Ent638_2383, Ent638_3250; threonine dehydratase: Ent638_3564, Ent638_4011.
  8-Amino-7-(carboxyamino)nonanoate <=> Dethiobiotin. 8-Amino-7-(carboxyamino)nonanoate + ATP <=> Dethiobiotin + ADP + Orthophosphate (R12934, EC 6.3.3.3). Catalysed by dethiobiotin synthetase: Ent638_1269, Ent638_1920.
  Decaprenol phosphate + UDP-N-acetyl-D-glucosamine <=> GlcNAc-pyrophosphoryldecaprenol. UDP-N-acetyl-D-glucosamine + Decaprenol phosphate <=> UMP + GlcNAc-pyrophosphoryldecaprenol (R12075, EC 2.7.8.35). Catalysed by UDP-GlcNAc:undecaprenyl-phosphate/decaprenyl-phosphate GlcNAc-1-phosphate transferase: Ent638_4002.
  S-Adenosyl-L-methionine <=> S-Adenosyl-L-homocysteine. S-Adenosyl-L-methionine + DNA cytosine <=> S-Adenosyl-L-homocysteine + 5-Methylcytosine in DNA (R04858, EC 2.1.1.37). Catalysed by DNA (cytosine-5)-methyltransferase 1: Ent638_2551.
  1D-myo-Inositol 3-phosphate <=> myo-Inositol. 1D-myo-Inositol 3-phosphate + H2O <=> myo-Inositol + Orthophosphate (R01187, EC 3.1.3.25). Catalysed by myo-inositol-1(or 4)-monophosphatase: Ent638_3030.
  Glycerone <=> Glycerone phosphate. ATP + Glycerone <=> ADP + Glycerone phosphate (R01011, EC 2.7.1.29). Catalysed by triose/dihydroxyacetone kinase / FAD-AMP lyase (cyclizing): Ent638_3653.
  6-Phospho-D-gluconate <=> 2-Dehydro-3-deoxy-6-phospho-D-gluconate. 6-Phospho-D-gluconate <=> 2-Dehydro-3-deoxy-6-phospho-D-gluconate + H2O (R02036, EC 4.2.1.12). Catalysed by phosphogluconate dehydratase: Ent638_2420.
  (S)-Malate <=> Pyruvate + CO2. (S)-Malate + NADP+ <=> Pyruvate + CO2 + NADPH + H+ (R00216, EC 1.1.1.40). Catalysed by malate dehydrogenase (oxaloacetate-decarboxylating)(NADP+): Ent638_2958.
  sn-Glycerol 3-phosphate <=> 1-Acyl-sn-glycerol 3-phosphate. sn-Glycerol 3-phosphate + Acyl-CoA <=> 1-Acyl-sn-glycerol 3-phosphate + CoA (R00851, EC 2.3.1.15). Catalysed by glycerol-3-phosphate O-acyltransferase: Ent638_0245.
  1-Acyl-sn-glycerol 3-phosphate <=> Phosphatidate. Phosphatidate + CoA <=> 1-Acyl-sn-glycerol 3-phosphate + Acyl-CoA (R02241, EC 2.3.1.51). Catalysed by 1-acyl-sn-glycerol-3-phosphate acyltransferase: Ent638_3426.
  dTDP-4-oxo-6-deoxy-D-glucose <=> dTDP-4-dehydro-beta-L-rhamnose (R06514, EC 5.1.3.13). Catalysed by dTDP-4-dehydrorhamnose 3,5-epimerase: Ent638_2651.
  (S)-1-Pyrroline-5-carboxylate <=> L-Proline. L-Proline + NAD+ <=> (S)-1-Pyrroline-5-carboxylate + NADH + H+ (R01248, EC 1.5.1.2). Catalysed by pyrroline-5-carboxylate reductase: Ent638_0857.
  1,6-Anhydro-N-acetyl-beta-muramate <=> N-Acetylmuramic acid 6-phosphate. ATP + 1,6-Anhydro-N-acetyl-beta-muramate + H2O <=> ADP + N-Acetylmuramic acid 6-phosphate (R12755, EC 2.7.1.170). Catalysed by anhydro-N-acetylmuramic acid kinase: Ent638_1808.
  Prephenate <=> L-Arogenate. Oxaloacetate + L-Arogenate <=> L-Aspartate + Prephenate (R01731, EC 2.6.1.57). Catalysed by aromatic-amino-acid transaminase: Ent638_0258.
  alpha-D-Glucose 6-phosphate <=> D-Glucose 1-phosphate. D-Glucose 1-phosphate <=> alpha-D-Glucose 6-phosphate (R00959, EC 5.4.2.2). Catalysed by phosphoglucomutase: Ent638_1203.
  L-Ornithine <=> D-Ornithine (R00672, EC 5.1.1.10). Catalysed by amino-acid racemase: Ent638_3286.
  L-Arogenate <=> L-Phenylalanine. L-Arogenate <=> L-Phenylalanine + H2O + CO2 (R00691, EC 4.2.1.51). Catalysed by chorismate mutase / prephenate dehydratase: Ent638_3077.
  N-Acetyl-D-glucosamine <=> N-Acetyl-D-glucosamine 6-phosphate. ATP + N-Acetyl-D-glucosamine <=> ADP + N-Acetyl-D-glucosamine 6-phosphate (R01201, EC 2.7.1.59). Catalysed by N-acetylglucosamine kinase: Ent638_1634.
  L-Ornithine <=> Putrescine. L-Ornithine <=> Putrescine + CO2 (R00670, EC 4.1.1.17). Catalysed by ornithine decarboxylase: Ent638_1205, Ent638_3380.
  Nitrate <=> Nitrite. Nitrate + Hydroquinone <=> Nitrite + Quinone + H2O (R09497, EC 1.7.5.1). Catalysed by nitrate reductase / nitrite oxidoreductase, alpha subunit: Ent638_2062, Ent638_2315; nitrate reductase / nitrite oxidoreductase, beta subunit: Ent638_2063, Ent638_2314; nitrate reductase gamma subunit: Ent638_2065, Ent638_2312.
  UDP-glucuronate <=> UDP-D-galacturonate (R01385, EC 5.1.3.6). Catalysed by UDP-glucuronate 4-epimerase: Ent638_2640.
  Hexadecanoic acid <=> Palmitoyl-CoA. ATP + Hexadecanoic acid + CoA <=> AMP + Palmitoyl-CoA + Diphosphate (R01280, EC 6.2.1.3). Catalysed by long-chain-fatty-acid---CoA ligase: Ent638_2375, Ent638_2512.
  Ubiquinone + NADH + H+ => Ubiquinol + NAD+. Ubiquinone + NADH + H+ + 4 H+ <=> Ubiquinol + NAD+ + 4 H+ (R11945, EC 7.1.1.2). Catalysed by NADH-quinone oxidoreductase subunit A: Ent638_2832; NADH-quinone oxidoreductase subunit B: Ent638_2831; NADH-quinone oxidoreductase subunit E: Ent638_2829; NADH-quinone oxidoreductase subunit F: Ent638_2828; NADH-quinone oxidoreductase subunit G: Ent638_2827; NADH-quinone oxidoreductase subunit H: Ent638_2826; NADH-quinone oxidoreductase subunit I: Ent638_2825; NADH-quinone oxidoreductase subunit J: Ent638_2824; NADH-quinone oxidoreductase subunit K: Ent638_2823; NADH-quinone oxidoreductase subunit L: Ent638_2822; NADH-quinone oxidoreductase subunit M: Ent638_2821; NADH-quinone oxidoreductase subunit N: Ent638_2820; NADH-quinone oxidoreductase subunit C/D: Ent638_2830.
  D-Ribose 5-phosphate <=> 5-Phospho-alpha-D-ribose 1-diphosphate. ATP + D-Ribose 5-phosphate <=> AMP + 5-Phospho-alpha-D-ribose 1-diphosphate (R01049, EC 2.7.6.1). Catalysed by ribose-phosphate pyrophosphokinase: Ent638_2341.
  2-Oxoadipate <=> Glutaryl-CoA. 2-Oxoadipate + CoA + NAD+ <=> Glutaryl-CoA + CO2 + NADH + H+ (R01933, EC 1.2.1.-). Catalysed by dihydrolipoyl dehydrogenase: Ent638_0662; 2-oxoglutarate dehydrogenase E2 component (dihydrolipoamide succinyltransferase): Ent638_1227.
  Malonyl-[acyl-carrier protein] + Hexadecanoyl-[acp] <=> 3-Oxostearoyl-[acp]. Hexadecanoyl-[acp] + Malonyl-[acyl-carrier protein] <=> 3-Oxostearoyl-[acp] + Acyl-carrier protein + CO2 (R07762, EC 2.3.1.179, 2.3.1.41). Catalysed by 3-oxoacyl-[acyl-carrier-protein] synthase I: Ent638_2871, Ent638_3896; 3-oxoacyl-[acyl-carrier-protein] synthase II: Ent638_1610, Ent638_3899.
  3-Oxostearoyl-[acp] <=> (3R)-3-Hydroxyoctadecanoyl-[acyl-carrier protein]. 3-Oxostearoyl-[acp] + NADPH + H+ <=> (3R)-3-Hydroxyoctadecanoyl-[acyl-carrier protein] + NADP+ (R07763, EC 1.1.1.100). Catalysed by 3-oxoacyl-[acyl-carrier protein] reductase: Ent638_1608, Ent638_2515, Ent638_2516, Ent638_3898.
  (3R)-3-Hydroxyoctadecanoyl-[acyl-carrier protein] <=> (2E)-Octadecenoyl-[acp]. (3R)-3-Hydroxyoctadecanoyl-[acyl-carrier protein] <=> (2E)-Octadecenoyl-[acp] + H2O (R07764, EC 2.3.1.-, 4.2.1.-). Catalysed by 3-hydroxyacyl-[acyl-carrier-protein] dehydratase: Ent638_0718.
  (2E)-Octadecenoyl-[acp] <=> Octadecanoyl-[acyl-carrier protein]. (2E)-Octadecenoyl-[acp] + NADH + H+ <=> Octadecanoyl-[acyl-carrier protein] + NAD+ (R07765, EC 1.3.1.9). Catalysed by enoyl-[acyl-carrier protein] reductase I: Ent638_2178.
  Octanoic acid <=> [Lipoyl-carrier protein E2]-N6-octanoyl-L-lysine. ATP + Octanoic acid + Lipoyl-carrier protein E2 <=> [Lipoyl-carrier protein E2]-N6-octanoyl-L-lysine + AMP + Diphosphate (R12429, EC 6.3.1.20). Catalysed by lipoate---protein ligase: Ent638_0545.
  Retinol <=> Retinal. Retinol + NAD+ <=> Retinal + NADH + H+ (R02124, EC 1.1.1.1). Catalysed by alcohol dehydrogenase: Ent638_4074; S-(hydroxymethyl)glutathione dehydrogenase / alcohol dehydrogenase: Ent638_1960.
  CoA <=> Acyl-carrier protein. CoA + Apo-[acyl-carrier protein] <=> Adenosine 3',5'-bisphosphate + Acyl-carrier protein (R01625, EC 2.7.8.7, 2.7.8.-). Catalysed by holo-[acyl-carrier protein] synthase: Ent638_3050; enterobactin synthetase component D / holo-[acyl-carrier protein] synthase: Ent638_1115; 4'-phosphopantetheinyl transferase: Ent638_3900.
  Acyl-carrier protein <=> Pantetheine 4'-phosphate. Acyl-carrier protein + H2O <=> Pantetheine 4'-phosphate + Apo-[acyl-carrier protein] (R01623, EC 3.1.4.14). Catalysed by acyl carrier protein phosphodiesterase: Ent638_0873.
  Pantetheine 4'-phosphate <=> Dephospho-CoA. Dephospho-CoA + H2O <=> Pantetheine 4'-phosphate + AMP (R03036, EC 3.6.1.9). Catalysed by nucleoside triphosphate diphosphatase: Ent638_3235.
  (S)-3-Hydroxybutanoyl-CoA <=> (R)-3-Hydroxybutanoyl-CoA (R03276, EC 5.1.2.3). Catalysed by 3-hydroxyacyl-CoA dehydrogenase / enoyl-CoA hydratase / 3-hydroxybutyryl-CoA epimerase: Ent638_2881; 3-hydroxyacyl-CoA dehydrogenase / enoyl-CoA hydratase / 3-hydroxybutyryl-CoA epimerase / enoyl-CoA isomerase: Ent638_3949.
  3-Oxopropanoate <=> beta-Alanine. beta-Alanine + 2-Oxoglutarate <=> 3-Oxopropanoate + L-Glutamate (R00908, EC 2.6.1.19). Catalysed by 4-aminobutyrate aminotransferase: Ent638_3864.
  Propanoyl-CoA <=> Propanoyl phosphate. Propanoyl-CoA + Orthophosphate <=> Propanoyl phosphate + CoA (R00921, EC 2.3.1.8). Catalysed by phosphate acetyltransferase: Ent638_2841.
  Propanoyl-CoA <=> 2-Methylacetoacetyl-CoA. Propanoyl-CoA + Acetyl-CoA <=> CoA + 2-Methylacetoacetyl-CoA (R00927, EC 2.3.1.16). Catalysed by acetyl-CoA acyltransferase: Ent638_2882, Ent638_3950.
  2,5-Dichloro-4-oxohex-2-enedioate <=> 2,5-Dichloro-carboxymethylenebut-2-en-4-olide. 2,5-Dichloro-carboxymethylenebut-2-en-4-olide + H2O <=> 2,5-Dichloro-4-oxohex-2-enedioate (R06835, EC 3.1.1.45). Catalysed by carboxymethylenebutenolidase: Ent638_3409, Ent638_3963.
  Fumarate <=> L-Aspartate. L-Aspartate <=> Fumarate + Ammonia (R00490, EC 4.3.1.1). Catalysed by aspartate ammonia-lyase: Ent638_0326.
  L-Glutamate <=> L-Glutamine. L-Glutamine + H2O <=> L-Glutamate + Ammonia (R00256, EC 3.5.1.2, 6.3.5.5). Catalysed by glutaminase: Ent638_2007; carbamoyl-phosphate synthase large subunit: Ent638_0592; carbamoyl-phosphate synthase small subunit: Ent638_0591.
  2-Oxoglutaramate <=> 2-Oxoglutarate. 2-Oxoglutaramate + H2O <=> 2-Oxoglutarate + Ammonia (R00269, EC 3.5.1.3). Catalysed by omega-amidase: Ent638_0757.
  L-Glutamate <=> D-Glutamate (R00260, EC 5.1.1.3). Catalysed by glutamate racemase: Ent638_4019.
  2-Oxoglutarate <=> L-Glutamate. 2 L-Glutamate + NADP+ <=> L-Glutamine + 2-Oxoglutarate + NADPH + H+ (R00114, EC 1.4.1.13). Catalysed by glutamate synthase (NADPH) large chain: Ent638_3656; glutamate synthase (NADPH) small chain: Ent638_3657.
  L-Glutamate <=> (S)-1-Pyrroline-5-carboxylate. (S)-1-Pyrroline-5-carboxylate + NAD+ + 2 H2O <=> L-Glutamate + NADH + H+ (R00707, EC 1.2.1.88). Catalysed by RHH-type transcriptional regulator, proline utilization regulon repressor / proline dehydrogenase / delta 1-pyrroline-5-carboxylate dehydrogenase: Ent638_1541.
  2-Hydroxy-3-oxopropanoate <=> 2-Dehydro-3-deoxy-D-glucarate. 2-Hydroxy-3-oxopropanoate + Pyruvate <=> 2-Dehydro-3-deoxy-D-glucarate (R03277, EC 4.1.2.20). Catalysed by 2-dehydro-3-deoxyglucarate aldolase: Ent638_3568.
  Glyoxylate <=> Glycolate. Glycolate + NADP+ <=> Glyoxylate + NADPH + H+ (R00465, EC 1.1.1.79). Catalysed by glyoxylate/hydroxypyruvate/2-ketogluconate reductase: Ent638_0167; glyoxylate/hydroxypyruvate reductase: Ent638_1549.
  (4R)-4-Hydroxy-2-oxoglutarate <=> L-erythro-4-Hydroxyglutamate. L-erythro-4-Hydroxyglutamate + 2-Oxoglutarate <=> (4R)-4-Hydroxy-2-oxoglutarate + L-Glutamate (R05052, EC 2.6.1.1). Catalysed by aspartate aminotransferase: Ent638_1447.
  L-erythro-4-Hydroxyglutamate <=> L-1-Pyrroline-3-hydroxy-5-carboxylate. L-1-Pyrroline-3-hydroxy-5-carboxylate + NAD+ + 2 H2O <=> L-erythro-4-Hydroxyglutamate + NADH + H+ (R04444, EC 1.2.1.88). Catalysed by RHH-type transcriptional regulator, proline utilization regulon repressor / proline dehydrogenase / delta 1-pyrroline-5-carboxylate dehydrogenase: Ent638_1541.
  L-erythro-4-Hydroxyglutamate <=> L-1-Pyrroline-3-hydroxy-5-carboxylate. L-1-Pyrroline-3-hydroxy-5-carboxylate + NADP+ + 2 H2O <=> L-erythro-4-Hydroxyglutamate + NADPH + H+ (R04445, EC 1.2.1.88). Catalysed by RHH-type transcriptional regulator, proline utilization regulon repressor / proline dehydrogenase / delta 1-pyrroline-5-carboxylate dehydrogenase: Ent638_1541.
  L-erythro-4-Hydroxyglutamate <=> L-4-Hydroxyglutamate semialdehyde. L-erythro-4-Hydroxyglutamate + NADH + H+ <=> L-4-Hydroxyglutamate semialdehyde + NAD+ + H2O (R05051, EC 1.2.1.88). Catalysed by RHH-type transcriptional regulator, proline utilization regulon repressor / proline dehydrogenase / delta 1-pyrroline-5-carboxylate dehydrogenase: Ent638_1541.
  Glycolaldehyde <=> Glycolate. Glycolaldehyde + NAD+ + H2O <=> Glycolate + NADH + H+ (R01333, EC 1.2.1.21). Catalysed by lactaldehyde dehydrogenase / glycolaldehyde dehydrogenase: Ent638_1953.
  Pyridoxine <=> Pyridoxine phosphate. ATP + Pyridoxine <=> ADP + Pyridoxine phosphate (R01909, EC 2.7.1.35). Catalysed by pyridoxine kinase: Ent638_1812, Ent638_2946, Ent638_4211.
  Glycine <=> L-2-Amino-3-oxobutanoic acid. Acetyl-CoA + Glycine <=> CoA + L-2-Amino-3-oxobutanoic acid (R00371, EC 2.3.1.29). Catalysed by glycine C-acetyltransferase: Ent638_0118.
  Glycine <=> L-Threonine. L-Threonine <=> Glycine + Acetaldehyde (R00751, EC 4.1.2.48). Catalysed by threonine aldolase: Ent638_1386.
  L-Threonine <=> L-2-Amino-3-oxobutanoic acid. L-Threonine + NAD+ <=> L-2-Amino-3-oxobutanoic acid + NADH + H+ (R01465, EC 1.1.1.103). Catalysed by threonine 3-dehydrogenase: Ent638_0119.
  Ammonia <=> Hydroxylamine. Ammonia + NAD+ + H2O <=> Hydroxylamine + NADH + H+ (R00143, EC 1.7.99.1). Catalysed by hydroxylamine reductase: Ent638_1390.
  Ammonia <=> Carbamoyl phosphate. ATP + Ammonia + HCO3- <=> ADP + Carbamoyl phosphate + H2O (R00150, EC 2.7.2.2). Catalysed by carbamate kinase: Ent638_0451, Ent638_3141.
  Pyruvate <=> (S)-Lactate. (S)-Lactate + 2 Ferricytochrome c <=> Pyruvate + 2 Ferrocytochrome c + 2 H+ (R00196, EC 1.1.2.3). Catalysed by L-lactate dehydrogenase (cytochrome): Ent638_0130.
  Acetate <=> Acetyl adenylate. ATP + Acetate <=> Diphosphate + Acetyl adenylate (R00316, EC 6.2.1.1). Catalysed by acetyl-CoA synthetase: Ent638_0276.
  Acetyl adenylate <=> Acetyl-CoA. Acetyl adenylate + CoA <=> AMP + Acetyl-CoA (R00236, EC 6.2.1.1). Catalysed by acetyl-CoA synthetase: Ent638_0276.
  Acetaldehyde <=> Acetate. Acetaldehyde + NADP+ + H2O <=> Acetate + NADPH + H+ (R00711, EC 1.2.1.-). Catalysed by aldehyde dehydrogenase: Ent638_0143.
  Methylphosphonate <=> alpha-D-Ribose 1-methylphosphonate 5-triphosphate. ATP + Methylphosphonate <=> alpha-D-Ribose 1-methylphosphonate 5-triphosphate + Adenine (R10185, EC 2.7.8.37). Catalysed by alpha-D-ribose 1-methylphosphonate 5-triphosphate synthase subunit PhnL: Ent638_0300; alpha-D-ribose 1-methylphosphonate 5-triphosphate synthase subunit PhnI: Ent638_0303; alpha-D-ribose 1-methylphosphonate 5-triphosphate synthase subunit PhnH: Ent638_0304; alpha-D-ribose 1-methylphosphonate 5-triphosphate synthase subunit PhnG: Ent638_0305.
  alpha-D-Ribose 1-methylphosphonate 5-triphosphate <=> alpha-D-Ribose 1-methylphosphonate 5-phosphate. alpha-D-Ribose 1-methylphosphonate 5-triphosphate + H2O <=> alpha-D-Ribose 1-methylphosphonate 5-phosphate + Diphosphate (R10186, EC 3.6.1.63). Catalysed by alpha-D-ribose 1-methylphosphonate 5-triphosphate diphosphatase: Ent638_0299.
  alpha-D-Ribose 1-methylphosphonate 5-phosphate <=> alpha-D-Ribose 1,2-cyclic phosphate 5-phosphate. alpha-D-Ribose 1-methylphosphonate 5-phosphate + S-Adenosyl-L-methionine + Reduced acceptor <=> alpha-D-Ribose 1,2-cyclic phosphate 5-phosphate + Methane + L-Methionine + 5'-Deoxyadenosine + Acceptor (R10204, EC 4.7.1.1). Catalysed by alpha-D-ribose 1-methylphosphonate 5-phosphate C-P lyase: Ent638_0302.
  alpha-D-Ribose 1,2-cyclic phosphate 5-phosphate <=> D-Ribose 1,5-bisphosphate. alpha-D-Ribose 1,2-cyclic phosphate 5-phosphate + H2O <=> D-Ribose 1,5-bisphosphate (R10205, EC 3.1.4.55). Catalysed by phosphoribosyl 1,2-cyclic phosphate phosphodiesterase: Ent638_0296.
  D-Ribose 1,5-bisphosphate <=> 5-Phospho-alpha-D-ribose 1-diphosphate. D-Ribose 1,5-bisphosphate + ATP <=> 5-Phospho-alpha-D-ribose 1-diphosphate + ADP (R06836, EC 2.7.4.23). Catalysed by ribose 1,5-bisphosphokinase: Ent638_0298.
  Methylglyoxal <=> Pyruvate. Methylglyoxal + NAD+ + H2O <=> Pyruvate + NADH + H+ (R00203, EC 1.2.1.22). Catalysed by lactaldehyde dehydrogenase / glycolaldehyde dehydrogenase: Ent638_1953.
  Acetyl phosphate <=> Acetate. Acetyl phosphate + H2O <=> Acetate + Orthophosphate (R00317, EC 3.6.1.7). Catalysed by acylphosphatase: Ent638_1480.
  Pyruvate <=> Acetyl-CoA. Acetyl-CoA + Formate <=> CoA + Pyruvate (R00212, EC 2.3.1.54). Catalysed by formate C-acetyltransferase: Ent638_1423, Ent638_3561.
  Pyruvate <=> (S)-Lactate. (S)-Lactate + NAD+ <=> Pyruvate + NADH + H+ (R00703, EC 1.1.1.27). Catalysed by L-lactate dehydrogenase: Ent638_2002.
  Pyruvate <=> (R)-Lactate. (R)-Lactate + NAD+ <=> Pyruvate + NADH + H+ (R00704, EC 1.1.1.28). Catalysed by D-lactate dehydrogenase (quinone): Ent638_2732; D-lactate dehydrogenase: Ent638_1942.
  Pyruvate <=> L-Cysteine. L-Cysteine + H2O <=> Hydrogen sulfide + Pyruvate + Ammonia (R00782, EC 4.4.1.1, 4.4.1.13). Catalysed by cystathionine gamma-lyase: Ent638_1769; cysteine-S-conjugate beta-lyase: Ent638_3418; cysteine-S-conjugate beta-lyase: Ent638_1826.
  L-Cystine <=> Thiocysteine. L-Cystine + H2O <=> Pyruvate + Ammonia + Thiocysteine (R02408, EC 4.4.1.1, 4.4.1.13). Catalysed by cystathionine gamma-lyase: Ent638_1769; cysteine-S-conjugate beta-lyase: Ent638_3418; cysteine-S-conjugate beta-lyase: Ent638_1826.
  L-Cysteate <=> 3-Sulfopyruvate. L-Cysteate + 2-Oxoglutarate <=> 3-Sulfopyruvate + L-Glutamate (R02433, EC 2.6.1.1). Catalysed by aspartate aminotransferase: Ent638_1447.
  D-Alanine <=> D-Alanyl-D-alanine. ATP + 2 D-Alanine <=> ADP + Orthophosphate + D-Alanyl-D-alanine (R01150, EC 6.3.2.4). Catalysed by D-alanine-D-alanine ligase: Ent638_0638, Ent638_0850.
  Pyruvate <=> Mercaptopyruvate. Mercaptopyruvate + Thioredoxin <=> Hydrogen sulfide + Pyruvate + Thioredoxin disulfide (R03105, EC 2.8.1.2). Catalysed by thiosulfate/3-mercaptopyruvate sulfurtransferase: Ent638_3017.
  L-Cysteine <=> D-Cysteine (R00903, EC 5.1.1.10). Catalysed by amino-acid racemase: Ent638_3286.
  D-Cysteine <=> Pyruvate. D-Cysteine + H2O <=> Hydrogen sulfide + Ammonia + Pyruvate (R01874, EC 4.4.1.15). Catalysed by D-cysteine desulfhydrase: Ent638_2506.
  Pyruvate <=> Acetate. Pyruvate + Ubiquinone + H2O <=> Acetate + Ubiquinol + CO2 (R03145, EC 1.2.5.1). Catalysed by pyruvate dehydrogenase (quinone): Ent638_1387.
  3-Sulfinylpyruvate <=> 3-Sulfino-L-alanine. 3-Sulfino-L-alanine + 2-Oxoglutarate <=> 3-Sulfinylpyruvate + L-Glutamate (R02619, EC 2.6.1.1). Catalysed by aspartate aminotransferase: Ent638_1447.
  L-Cysteine + [Enzyme]-cysteine <=> [Enzyme]-S-sulfanylcysteine. [Enzyme]-cysteine + L-Cysteine <=> [Enzyme]-S-sulfanylcysteine + L-Alanine (R07460, EC 2.8.1.7). Catalysed by cysteine desulfurase: Ent638_3027.
  Pyruvate <=> (R)-Lactate. (R)-Lactate + Quinone <=> Pyruvate + Hydroquinone (R11591, EC 1.1.5.12). Catalysed by D-lactate dehydrogenase (quinone): Ent638_2732.
  Mercaptopyruvate <=> L-Cysteine. L-Cysteine + 2-Oxoglutarate <=> Mercaptopyruvate + Glutamate (R00896, EC 2.6.1.1). Catalysed by aspartate aminotransferase: Ent638_1447.
  Methylglyoxal <=> Hydroxyacetone. Methylglyoxal + NADPH + H+ <=> Hydroxyacetone + NADP+ (R02528, EC 1.1.1.-). Catalysed by NADP-dependent alcohol dehydrogenase: Ent638_3422.
  Phosphoenolpyruvate <=> Pyruvate. Nucleoside triphosphate + Pyruvate <=> NDP + Phosphoenolpyruvate (R02320, EC 2.7.1.40). Catalysed by pyruvate kinase: Ent638_1768, Ent638_2423.
  Oxaloacetate <=> L-Aspartate. L-Aspartate + H2O + Oxygen <=> Oxaloacetate + Ammonia + Hydrogen peroxide (R00357, EC 1.4.3.16). Catalysed by L-aspartate oxidase: Ent638_3061.
  2-Oxoglutarate <=> Succinyl-CoA. 2-Oxoglutarate + CoA + NAD+ <=> Succinyl-CoA + CO2 + NADH + H+ (R08549, EC 1.2.1.105). Catalysed by 2-oxoglutarate dehydrogenase E1 component: Ent638_1226; dihydrolipoyl dehydrogenase: Ent638_0662; 2-oxoglutarate dehydrogenase E2 component (dihydrolipoamide succinyltransferase): Ent638_1227.
  D-Glutamate <=> D-Glutamine. D-Glutamine + H2O <=> D-Glutamate + Ammonia (R01579, EC 3.5.1.2). Catalysed by glutaminase: Ent638_2007.
  L-Glutamine <=> D-Glutamine (R00579, EC 5.1.1.10). Catalysed by amino-acid racemase: Ent638_3286.
  2-Methylprop-2-enoyl-CoA <=> (S)-3-Hydroxyisobutyryl-CoA. 2-Methylprop-2-enoyl-CoA + H2O <=> (S)-3-Hydroxyisobutyryl-CoA (R04224, EC 4.2.1.17). Catalysed by 3-hydroxyacyl-CoA dehydrogenase / enoyl-CoA hydratase / 3-hydroxybutyryl-CoA epimerase: Ent638_2881; 3-hydroxyacyl-CoA dehydrogenase / enoyl-CoA hydratase / 3-hydroxybutyryl-CoA epimerase / enoyl-CoA isomerase: Ent638_3949.
  (9Z,12Z,15Z)-Octadecatrienoic acid <=> Phosphatidylcholine. Phosphatidylcholine + H2O <=> 1-Acyl-sn-glycero-3-phosphocholine + (9Z,12Z,15Z)-Octadecatrienoic acid (R07859, EC 3.1.1.4). Catalysed by phospholipase A1/A2: Ent638_3975.
  (9Z,12Z,15Z)-Octadecatrienoic acid <=> Phosphatidylcholine. Phosphatidylcholine + H2O <=> 2-Acyl-sn-glycero-3-phosphocholine + (9Z,12Z,15Z)-Octadecatrienoic acid (R07860, EC 3.1.1.32). Catalysed by phospholipase A1/A2: Ent638_3975.
  D-Phenylalanine <=> Phenylpyruvate. D-Phenylalanine + H2O + Quinone <=> Phenylpyruvate + Ammonia + Hydroquinone (R01374, EC 1.4.5.1). Catalysed by D-amino-acid dehydrogenase: Ent638_2363.
  L-Phenylalanine <=> N-Acetyl-L-phenylalanine. Acetyl-CoA + L-Phenylalanine <=> CoA + N-Acetyl-L-phenylalanine (R00693, EC 2.3.1.53). Catalysed by L-phenylalanine/L-methionine N-acetyltransferase: Ent638_3849.
  L-Phenylalanine <=> 2-Phenylacetamide. L-Phenylalanine + Oxygen <=> 2-Phenylacetamide + CO2 (R00698, EC 1.11.1.21). Catalysed by catalase-peroxidase: Ent638_4032.
  Mandelonitrile <=> Prunasin. Prunasin + H2O <=> Mandelonitrile + D-Glucose (R02558, EC 3.2.1.21). Catalysed by beta-glucosidase: Ent638_2731; beta-glucosidase: Ent638_3281.
  Prunasin <=> Amygdalin. Prunasin + D-Glucose <=> Amygdalin + H2O (R02985, EC 3.2.1.21). Catalysed by beta-glucosidase: Ent638_2731; beta-glucosidase: Ent638_3281.
  Quercetin <=> Isoquercitrin. Isoquercitrin + H2O <=> Quercetin + beta-D-Glucose (R13065, EC 3.2.1.21). Catalysed by beta-glucosidase: Ent638_2731; beta-glucosidase: Ent638_3281.
  4-Coumaryl alcohol <=> p-Hydroxyphenyl lignin (R04007, EC 1.11.1.21). Catalysed by catalase-peroxidase: Ent638_4032.
  Coniferyl alcohol <=> Guaiacyl lignin (R02596, EC 1.11.1.21). Catalysed by catalase-peroxidase: Ent638_4032.
  Sinapyl alcohol <=> Syringyl lignin (R03919, EC 1.11.1.21). Catalysed by catalase-peroxidase: Ent638_4032.
  Itaconate <=> Itaconyl-CoA. ATP + Itaconate + CoA <=> ADP + Orthophosphate + Itaconyl-CoA (R02404, EC 6.2.1.5). Catalysed by succinyl-CoA synthetase alpha subunit: Ent638_1229; succinyl-CoA synthetase beta subunit: Ent638_1228.
  Glycerone phosphate <=> Methylglyoxal. Glycerone phosphate <=> Methylglyoxal + Orthophosphate (R01016, EC 4.2.3.3). Catalysed by methylglyoxal synthase: Ent638_1475.
  D-Ribulose 5-phosphate <=> D-Ribulose. ATP + D-Ribulose <=> ADP + D-Ribulose 5-phosphate (R01526, EC 2.7.1.16). Catalysed by L-ribulokinase: Ent638_0610.
  GTP <=> GMP. GTP + H2O <=> GMP + Diphosphate (R00426, EC 3.6.1.9). Catalysed by nucleoside triphosphate diphosphatase: Ent638_3235.
  GTP <=> Guanosine 3'-diphosphate 5'-triphosphate. ATP + GTP <=> AMP + Guanosine 3'-diphosphate 5'-triphosphate (R00429, EC 2.7.6.5). Catalysed by GTP pyrophosphokinase: Ent638_3236; GTP diphosphokinase / guanosine-3',5'-bis(diphosphate) 3'-diphosphatase: Ent638_0089.
  Guanosine 3'-diphosphate 5'-triphosphate <=> Guanosine 3',5'-bis(diphosphate). Guanosine 3'-diphosphate 5'-triphosphate + H2O <=> Guanosine 3',5'-bis(diphosphate) + Orthophosphate (R03409, EC 3.6.1.11, 3.6.1.40). Catalysed by exopolyphosphatase / guanosine-5'-triphosphate,3'-diphosphate pyrophosphatase: Ent638_2991, Ent638_4006.
